AGORA2 Paenibacillus sp HGH0039: Glycine, serine, alanine, and threonine metabolism
Organism: Paenibacillus sp HGH0039
19 reactions and 26 genes.
Reactions are grouped by the subsystem they have in other AGORA2 strains.

reaction | equation | compartment | EC | gene rule | PMID
aspartate kinase, irreversible | L-aspartate + ATP -> 4-Phospho-L-aspartate + ADP | cytoplasm | - | HMPREF1207_RS03335 or HMPREF1207_RS21750 | -
aspartate-semialdehyde dehydrogenase | L-Aspartate 4-semialdehyde + NADP+ + phosphate <-> 4-Phospho-L-aspartate + H+ + NADPH | cytoplasm | 1.2.1.11 | HMPREF1207_RS03340 | -
Choline sulfate sulfohydrolase | Choline sulfate + H2O -> Choline + H+ + sulfate | cytoplasm | 3.1.6.6 | HMPREF1207_RS00180 or HMPREF1207_RS15450 or HMPREF1207_RS00190 or HMPREF1207_RS07345 | -
Glycine Hydroxymethyltransferase, Reversible | L-serine + 5,6,7,8-Tetrahydrofolate <-> Glycine + H2O + 5,10-Methylenetetrahydrofolate | cytoplasm | 2.1.2.1 | HMPREF1207_RS13705 | -
5-aminolevulinate synthase | Glycine + H+ + Succinyl-CoA -> 5-Amino-4-oxopentanoate + CO2 + CoA | cytoplasm | 2.3.1.37 | HMPREF1207_RS25740 | -
glycine-cleavage complex | Glycine + H+ + Lipoylprotein -> S-Aminomethyldihydrolipoylprotein + CO2 | cytoplasm | 1.4.4.2 | HMPREF1207_RS16230 or HMPREF1207_RS16225 | -
glycine cleavage complex | S-Aminomethyldihydrolipoylprotein + 5,6,7,8-Tetrahydrofolate -> Dihydrolipolprotein + 5,10-Methylenetetrahydrofolate + Ammonium | cytoplasm | 2.1.2.10 | unknown gene and (HMPREF1207_RS08305 or HMPREF1207_RS16850) | -
glycine-cleavage complex | Dihydrolipolprotein + NAD+ -> H+ + Lipoylprotein + NADH | cytoplasm | 1.8.1.4 | ((HMPREF1207_RS16850 or HMPREF1207_RS08305) and unknown gene) or (HMPREF1207_RS16225 and (HMPREF1207_RS08305 or HMPREF1207_RS16850) and HMPREF1207_RS16230) | -
glycine C-acetyltransferase | Acetyl-CoA + Glycine <-> L-2-amino-3-oxobutanoic acid + CoA | cytoplasm | 2.3.1.29 | HMPREF1207_RS18550 | -
homoserine dehydrogenase (NADH) | L-homoserine + NAD+ <-> L-Aspartate 4-semialdehyde + H+ + NADH | cytoplasm | 1.1.1.3 | HMPREF1207_RS06240 | -
homoserine dehydrogenase (NADPH) | L-homoserine + NADP+ <-> L-Aspartate 4-semialdehyde + H+ + NADPH | cytoplasm | 1.1.1.3 | HMPREF1207_RS06240 | -
homoserine kinase | ATP + L-homoserine -> ADP + H+ + O-phosphonato-L-homoserine(2-) | cytoplasm | 2.7.1.39 | HMPREF1207_RS05615 or HMPREF1207_RS06230 | -
Threonine Synthase | H2O + O-phosphonato-L-homoserine(2-) -> phosphate + L-threonine | cytoplasm | 4.2.3.1 | HMPREF1207_RS10005 or HMPREF1207_RS06235 | -
Threonine aldolase | L-threonine -> Acetaldehyde + Glycine | cytoplasm | - | HMPREF1207_RS00920 | -
L-threonine dehydrogenase | NAD+ + L-threonine -> L-2-amino-3-oxobutanoic acid + H+ + NADH | cytoplasm | 1.1.1.103 | HMPREF1207_RS18555 | -
L-Threonine Deaminase | L-threonine -> 2-Oxobutanoate + Ammonium | cytoplasm | 4.3.1.19 | HMPREF1207_RS11670 | -
3-Phospho-D-glycerateNAD+ 2-oxidoreductase | 3-Phospho-D-glycerate + NAD+ <-> 3-phosphonatooxypyruvate(3-) + H+ + NADH | cytoplasm | 1.1.1.95 | HMPREF1207_RS22235 or HMPREF1207_RS20810 | -
Phosphoserine Transaminase | 3-phosphonatooxypyruvate(3-) + L-glutamate -> 2-Oxoglutarate + O-Phospho-L-serine | cytoplasm | 2.6.1.52 | HMPREF1207_RS18320 | -
d_Serine deaminase | D-serine -> Ammonium + Pyruvate | cytoplasm | 4.3.1.18 | HMPREF1207_RS27110 | -

Genes: HMPREF1207_RS25740, HMPREF1207_RS03340, HMPREF1207_RS03335, HMPREF1207_RS21750, HMPREF1207_RS00180, HMPREF1207_RS15450, HMPREF1207_RS00190, HMPREF1207_RS07345, HMPREF1207_RS16230, HMPREF1207_RS16225, HMPREF1207_RS08305, HMPREF1207_RS16850, HMPREF1207_RS13705, HMPREF1207_RS18550, HMPREF1207_RS06240, HMPREF1207_RS05615, HMPREF1207_RS06230, HMPREF1207_RS22235, HMPREF1207_RS20810, HMPREF1207_RS18320, HMPREF1207_RS27110, HMPREF1207_RS00920, HMPREF1207_RS18555, HMPREF1207_RS11670, HMPREF1207_RS10005, HMPREF1207_RS06235